E. coli iAF1260 (cslavenc/allofbiologyateth): Nucleotide Salvage Pathway
Organism: Escherichia coli str. K-12 substr. MG1655
131 reactions and 67 genes.

1. _2',3'-cyclic-nucleotide phosphodiesterase (UMP) (periplasm) (23PDE2pp), EC 3.1.4.16
   2',3'-Cyclic UMP + H2O → 3'-UMP + H+  (periplasm)
   Genes: cpdB

2. _3'-nucleotidase (UMP) (periplasm) (3NTD2pp), EC 3.1.3.6
   3'-UMP + H2O → Phosphate + Uridine  (periplasm)
   Genes: cpdB

3. _2',3'-cyclic-nucleotide phosphodiesterase (CMP) (periplasm) (23PDE4pp), EC 3.1.4.16
   2',3'-Cyclic CMP + H2O → 3'-cmp + H+  (periplasm)
   Genes: cpdB

4. _3'-nucleotidase (CMP) (periplasm) (3NTD4pp), EC 3.1.3.6
   3'-cmp + H2O → Cytidine + Phosphate  (periplasm)
   Genes: cpdB

5. _2',3'-cyclic-nucleotide phosphodiesterase (AMP) (periplasm) (23PDE7pp), EC 3.1.4.16
   2',3'-Cyclic AMP + H2O → 3'-AMP + H+  (periplasm)
   Genes: cpdB

6. _3'-nucleotidase (AMP) (periplasm) (3NTD7pp), EC 3.1.3.6
   3'-AMP + H2O → Adenosine + Phosphate  (periplasm)
   Genes: cpdB

7. _2',3'-cyclic-nucleotide phosphodiesterase (GMP) (periplasm) (23PDE9pp), EC 3.1.4.16
   2',3'-Cyclic GMP + H2O → 3'-GMP + H+  (periplasm)
   Genes: cpdB

8. _3'-nucleotidase (GMP) (periplasm) (3NTD9pp), EC 3.1.3.6
   3'-GMP + H2O → Guanosine + Phosphate  (periplasm)
   Genes: cpdB

9. adenylate kinase (ADK1), EC 2.7.4.3
   AMP + ATP ⇌ 2 ADP  (cytosol)
   Genes: adk

10. adentylate kinase (GTP) (ADK3), EC 2.7.4.10, 2.7.4.4
   AMP + GTP ⇌ ADP + GDP  (cytosol)
   Genes: adk

11. adenylate cyclase (ADNCYC), EC 4.6.1.1
   ATP → cAMP + Diphosphate  (cytosol)
   Genes: cyaA

12. _3',5'-cyclic-nucleotide phosphodiesterase (PDE1), EC 3.1.4.17
   cAMP + H2O → AMP + H+  (cytosol)
   Genes: dosP

13. ADPribose diphosphatase (ADPRDP), EC 3.6.1.13
   ADPribose + H2O → AMP + 2 H+ + alpha-D-Ribose 5-phosphate  (cytosol)
   Genes: nudE

14. AMP nucleosidase (AMPN), EC 3.2.2.4
   AMP + H2O → Adenine + alpha-D-Ribose 5-phosphate  (cytosol)
   Genes: amn

15. adenine deaminase (ADD), EC 3.5.4.2
   Adenine + H+ + H2O → Hypoxanthine + Ammonium  (cytosol)
   Genes: adeD
   Note: reaction also occures spontaneously - oxidative deaminination (MKA)

16. hypoxanthine dehydrogenase (HXAND), EC 1.17.1.4
   H2O + Hypoxanthine + NAD+ → H+ + NADH + Xanthine  (cytosol)
   Genes: xdhC and xdhB and xdhA

17. purine-nucleoside phosphorylase (Xanthosine) (PUNP7), EC 2.4.2.1
   Phosphate + Xanthosine ⇌ alpha-D-Ribose 1-phosphate + Xanthine  (cytosol)
   Genes: xapA

18. purine-nucleoside phosphorylase (Adenosine) (PUNP1), EC 2.4.2.1
   Adenosine + Phosphate ⇌ Adenine + alpha-D-Ribose 1-phosphate  (cytosol)
   Genes: deoD

19. adenine phosphoribosyltransferase (ADPT), EC 2.4.2.7
   Adenine + 5-Phospho-alpha-D-ribose 1-diphosphate → AMP + Diphosphate  (cytosol)
   Genes: apt

20. purine-nucleoside phosphorylase (Deoxyadenosine) (PUNP2), EC 2.4.2.1
   Deoxyadenosine + Phosphate ⇌ 2-Deoxy-D-ribose 1-phosphate + Adenine  (cytosol)
   Genes: deoD

21. deoxyuridine phosphorylase (DURIPP), EC 2.4.2.1, 2.4.2.2, 2.4.2.3
   Deoxyuridine + Phosphate ⇌ 2-Deoxy-D-ribose 1-phosphate + Uracil  (cytosol)
   Genes: (deoA) or (deoD)

22. purine-nucleoside phosphorylase (Deoxyguanosine) (PUNP4), EC 2.4.2.1
   Deoxyguanosine + Phosphate ⇌ 2-Deoxy-D-ribose 1-phosphate + Guanine  (cytosol)
   Genes: (xapA) or (deoD)

23. purine-nucleoside phosphorylase (Deoxyinosine) (PUNP6), EC 2.4.2.1
   Deoxyinosine + Phosphate ⇌ 2-Deoxy-D-ribose 1-phosphate + Hypoxanthine  (cytosol)
   Genes: (deoD) or (xapA)

24. thymidine phosphorylase (TMDPP), EC 2.4.2.4
   Phosphate + Thymidine ⇌ 2-Deoxy-D-ribose 1-phosphate + Thymine  (cytosol)
   Genes: deoA

25. hypoxanthine phosphoribosyltransferase (Hypoxanthine) (HXPRT), EC 2.4.2.8
   Hypoxanthine + 5-Phospho-alpha-D-ribose 1-diphosphate → IMP + Diphosphate  (cytosol)
   Genes: (gpt) or (hpt)

26. _5'-nucleotidase (IMP) (NTD11), EC 3.1.3.5
   H2O + IMP → Inosine + Phosphate  (cytosol)
   Genes: umpG

27. Inosine hydrolase (INSH), EC 3.2.2.8
   H2O + Inosine → Hypoxanthine + D-Ribose  (cytosol)
   Genes: rihC

28. purine-nucleoside phosphorylase (Inosine) (PUNP5), EC 2.4.2.1
   Inosine + Phosphate ⇌ Hypoxanthine + alpha-D-Ribose 1-phosphate  (cytosol)
   Genes: (xapA) or (deoD)

29. purine-nucleoside phosphorylase (Guanosine) (PUNP3), EC 2.4.2.1
   Guanosine + Phosphate ⇌ Guanine + alpha-D-Ribose 1-phosphate  (cytosol)
   Genes: (xapA) or (deoD)

30. guanine deaminase (GUAD), EC 3.5.4.3
   Guanine + H+ + H2O → Ammonium + Xanthine  (cytosol)
   Genes: guaD

31. xanthine dehydrogenase (XAND), EC 1.1.1.204
   H2O + NAD+ + Xanthine → H+ + NADH + Urate  (cytosol)
   Genes: xdhC and xdhB and xdhA

32. xanthine phosphoribosyltransferase (XPPT), EC 2.4.2.22
   5-Phospho-alpha-D-ribose 1-diphosphate + Xanthine → Diphosphate + Xanthosine 5'-phosphate  (cytosol)
   Genes: gpt

33. _5'-nucleotidase (XMP) (NTD10), EC 3.1.3.5
   H2O + Xanthosine 5'-phosphate → Phosphate + Xanthosine  (cytosol)
   Genes: umpG

34. Xanthosine hydrolase (XTSNH), EC 3.2.2.8
   H2O + Xanthosine → D-Ribose + Xanthine  (cytosol)
   Genes: rihC

35. guanine phosphoribosyltransferase (GUAPRT), EC 2.4.2.8
   Guanine + 5-Phospho-alpha-D-ribose 1-diphosphate → GMP + Diphosphate  (cytosol)
   Genes: (hpt) or (gpt)

36. guanylate kinase (GMP:ATP) (GK1), EC 2.7.4.8
   ATP + GMP ⇌ ADP + GDP  (cytosol)
   Genes: gmk

37. _5'-nucleotidase (GMP) (NTD9), EC 3.1.3.5
   GMP + H2O → Guanosine + Phosphate  (cytosol)
   Genes: umpG

38. guanosine kinase (GSNK), EC 2.7.1.73
   ATP + Guanosine → ADP + GMP + H+  (cytosol)
   Genes: gsk

39. pyrimidine-nucleoside phosphorylase (uracil) (PYNP2r), EC 2.4.2.2
   Phosphate + Uridine ⇌ alpha-D-Ribose 1-phosphate + Uracil  (cytosol)
   Genes: udp

40. uracil phosphoribosyltransferase (UPPRT), EC 2.4.2.9
   5-Phospho-alpha-D-ribose 1-diphosphate + Uracil → Diphosphate + UMP  (cytosol)
   Genes: upp

41. _5'-nucleotidase (UMP) (NTD2), EC 3.1.3.5
   H2O + UMP → Phosphate + Uridine  (cytosol)
   Genes: (yjjG) or (umpG)

42. uridine kinase (GTP:Uridine) (URIK2), EC 2.7.1.48
   GTP + Uridine → GDP + H+ + UMP  (cytosol)
   Genes: udk

43. UMP kinase (UMPK), EC 2.7.4.14
   ATP + UMP ⇌ ADP + UDP  (cytosol)
   Genes: (cmk) or (pyrH)

44. insosine kinase (INSK), EC 2.7.1.73
   ATP + Inosine → ADP + H+ + IMP  (cytosol)
   Genes: gsk

45. Ap4A hydrolase (AP4AH), EC 3.6.1.41
   P1,P4-Bis(5'-adenosyl) tetraphosphate + H2O → 2 ADP + 2 H+  (cytosol)
   Genes: apaH

46. Ap5A hydrolase (AP5AH), EC 3.6.1.61
   P1,P5-Bis(5'-adenosyl) pentaphosphate + H2O → ADP + ATP + 2 H+  (cytosol)
   Genes: apaH

47. ATP amine hydrolysis (spontaneous) (ATPHs), EC 3.5.4.17, 3.5.4.18
   ATP + H+ + H2O → ITP + Ammonium  (cytosol)
   Genes: none (spontaneous)

48. adentylate kinase (ITP) (ADK4)
   AMP + ITP ⇌ ADP + IDP  (cytosol)
   Genes: adk

49. nucleoside-triphosphatase (ITP) (NTP10), EC 3.6.1.15
   H2O + ITP → H+ + IDP + Phosphate  (cytosol)
   Genes: (rsgA) or (yjjX)

50. Nucleoside triphosphate pyrophosphorylase (itp) (NTPP9), EC 3.6.1.19
   H2O + ITP → H+ + IMP + Diphosphate  (cytosol)
   Genes: rdgB

51. CMP nucleosidase (CMPN), EC 3.2.2.10
   CMP + H2O → Cytosine + alpha-D-Ribose 5-phosphate  (cytosol)

52. Cytosine deaminase (CSND), EC 3.5.4.1
   Cytosine + H+ + H2O → Ammonium + Uracil  (cytosol)
   Genes: codA

53. cytidylate kinase (CMP) (CYTK1), EC 2.7.4.14
   ATP + CMP ⇌ ADP + CDP  (cytosol)
   Genes: cmk

54. nucleoside-diphosphate kinase (ATP:CDP) (NDPK3), EC 2.7.4.6
   ATP + CDP ⇌ ADP + CTP  (cytosol)
   Genes: (adk) or (ndk)

55. nucleoside-triphosphatase (CTP) (NTP5), EC 3.6.1.15
   CTP + H2O → CDP + H+ + Phosphate  (cytosol)
   Genes: rsgA

56. ribonucleoside-diphosphate reductase (CDP) (RNDR3), EC 1.17.4.1
   CDP + Reduced thioredoxin → dCDP + H2O + Oxidized thioredoxin  (cytosol)
   Genes: (trxA) and (nrdA and nrdB) or (trxC) and (nrdA and nrdB)

57. cytidylate kinase (dCMP) (CYTK2), EC 2.7.4.14
   ATP + dCMP ⇌ ADP + dCDP  (cytosol)
   Genes: cmk

58. nucleoside-diphosphate kinase (ATP:dCDP) (NDPK7), EC 2.7.4.6
   ATP + dCDP ⇌ ADP + dCTP  (cytosol)
   Genes: (ndk) or (adk)

59. dCTP deaminase (DCTPD), EC 3.5.4.13
   dCTP + H+ + H2O → dUTP + Ammonium  (cytosol)
   Genes: dcd

60. dUTP diphosphatase (DUTPDP), EC 3.6.1.23
   dUTP + H2O → dUMP + H+ + Diphosphate  (cytosol)
   Genes: (nudI) or (dut)

61. _5'-nucleotidase (dUMP) (NTD1), EC 3.1.3.5
   dUMP + H2O → Deoxyuridine + Phosphate  (cytosol)
   Genes: (yjjG) or (umpG) or (yfbR)

62. deoxyuridine kinase (ATP:Deoxyuridine) (DURIK1), EC 2.7.1.145, 2.7.1.21
   ATP + Deoxyuridine → ADP + dUMP + H+  (cytosol)
   Genes: tdk

63. thymidylate synthase (TMDS), EC 2.1.1.45
   dUMP + 5,10-Methylenetetrahydrofolate → 7,8-Dihydrofolate + dTMP  (cytosol)
   Genes: thyA

64. dTMP kinase (DTMPK), EC 2.7.4.9
   ATP + dTMP ⇌ ADP + dTDP  (cytosol)
   Genes: tmk

65. nucleoside-diphosphate kinase (ATP:dTDP) (NDPK4), EC 2.7.4.6
   ATP + dTDP ⇌ ADP + dTTP  (cytosol)
   Genes: (ndk) or (adk)

66. Nucleoside triphosphate pyrophosphorylase (dttp) (NTPP7), EC 3.6.1.19, 3.6.1.9
   dTTP + H2O → dTMP + H+ + Diphosphate  (cytosol)
   Genes: (nudI) or (mazG)

67. _5'-nucleotidase (dTMP) (NTD5), EC 3.1.3.5
   dTMP + H2O → Phosphate + Thymidine  (cytosol)
   Genes: (yjjG) or (umpG) or (yfbR)

68. thymidine kinase (ATP:thymidine) (TMDK1), EC 2.7.1.21
   ATP + Thymidine → ADP + dTMP + H+  (cytosol)
   Genes: tdk

69. uridylate kinase (dUMP) (URIDK2r), EC 2.7.4.13, 2.7.4.4, 2.7.4.9
   ATP + dUMP ⇌ ADP + dUDP  (cytosol)
   Genes: pyrH

70. nucleoside-diphosphate kinase (ATP:dUDP) (NDPK6), EC 2.7.4.6
   ATP + dUDP ⇌ ADP + dUTP  (cytosol)
   Genes: (ndk) or (adk)

71. Nucleoside triphosphate pyrophosphorylase (dctp) (NTPP3), EC 3.6.1.12, 3.6.1.65, 3.6.1.9
   dCTP + H2O → dCMP + H+ + Diphosphate  (cytosol)
   Genes: (nudI) or (mazG) or (nudG)

72. _5'-nucleotidase (dCMP) (NTD3), EC 3.1.3.5
   dCMP + H2O → Deoxycytidine + Phosphate  (cytosol)
   Genes: (umpG) or (yfbR)

73. deoxycytidine deaminase (DCYTD), EC 3.5.4.14
   Deoxycytidine + H+ + H2O → Deoxyuridine + Ammonium  (cytosol)
   Genes: cdd

74. ribonucleoside-diphosphate reductase (CDP) (glutaredoxin) (RNDR3b)
   CDP + glutaredoxin (reduced) → dCDP + glutaredoxin (oxidized) + H2O  (cytosol)
   Genes: (grxB) and (nrdE and nrdF) or (nrdE and nrdF) and (grxA) or (grxD) and (nrdE and nrdF) or (grxC) and (nrdE and nrdF)

75. Nucleoside triphosphate pyrophosphorylase (ctp) (NTPP4), EC 3.6.1.65, 3.6.1.8, 3.6.1.9
   CTP + H2O → CMP + H+ + Diphosphate  (cytosol)
   Genes: (nudG) or (mazG)

76. ribonucleoside-triphosphate reductase (CTP) (flavodoxin) (RNTR3c)
   CTP + flavodoxin (reduced) - obsolete → dCTP + flavodoxin (oxidized) - obsolete + H2O  (cytosol)
   Genes: (fpr) and (fldA) and (nrdG) and (nrdD) or (fldA) and (nrdD) or (fldB) and (nrdD) or (fpr) and (nrdG) and (nrdD) and (fldB)

77. Gp4G hydrolase (GP4GH)
   P1,P4-Bis(5'-guanosyl) tetraphosphate + H2O → 2 GDP + 2 H+  (cytosol)
   Genes: apaH

78. GTP amine hydrolysis (spontaneous) (GTPHs)
   GTP + H+ + H2O → Ammonium + XTP  (cytosol)
   Genes: none (spontaneous)

79. nucleoside-triphosphatase (XTP) (NTP12), EC 3.6.1.15
   H2O + XTP → H+ + Phosphate + XDP  (cytosol)
   Genes: yjjX

80. Nucleoside triphosphate pyrophosphorylase (xtp) (NTPP11), EC 3.6.1.19
   H2O + XTP → H+ + Diphosphate + Xanthosine 5'-phosphate  (cytosol)
   Genes: rdgB

81. nucleoside-diphosphate kinase (ATP:GDP) (NDPK1), EC 2.7.4.6
   ATP + GDP ⇌ ADP + GTP  (cytosol)
   Genes: (ndk) or (adk)

82. nucleoside-diphosphate kinase (ATP:UDP) (NDPK2), EC 2.7.4.6
   ATP + UDP ⇌ ADP + UTP  (cytosol)
   Genes: (ndk) or (adk)

83. Nucleoside triphosphate pyrophosphorylase (utp) (NTPP8), EC 3.6.1.8, 3.6.1.9
   H2O + UTP → H+ + Diphosphate + UMP  (cytosol)
   Genes: mazG

84. ribonucleoside-triphosphate reductase (UTP) (flavodoxin) (RNTR4c)
   flavodoxin (reduced) - obsolete + UTP → dUTP + flavodoxin (oxidized) - obsolete + H2O  (cytosol)
   Genes: (nrdD) and (fldB) or (fldA) and (nrdD) or (fpr) and (fldA) and (nrdG) and (nrdD) or (fpr) and (nrdG) and (nrdD) and (fldB)

85. nicotinate-nucleotide adenylyltransferase (NNATr), EC 2.7.7.18
   ATP + H+ + Nicotinate D-ribonucleotide ⇌ Deamino-NAD+ + Diphosphate  (cytosol)
   Genes: nadD

86. _5'-nucleotidase (XMP) (NTD10pp), EC 3.1.3.5
   H2O + Xanthosine 5'-phosphate → Phosphate + Xanthosine  (periplasm)
   Genes: (aphA) or (ushA)

87. _5'-nucleotidase (IMP) (NTD11pp), EC 3.1.3.5
   H2O + IMP → Inosine + Phosphate  (periplasm)
   Genes: (ushA) or (aphA)

88. _5'-nucleotidase (dIMP) (periplasm) (NTD12pp), EC 3.1.3.5
   dIMP + H2O → Deoxyinosine + Phosphate  (periplasm)
   Genes: (aphA) or (ushA)

89. _5'-nucleotidase (dUMP) (NTD1pp), EC 3.1.3.5
   dUMP + H2O → Deoxyuridine + Phosphate  (periplasm)
   Genes: (aphA) or (ushA)

90. _5'-nucleotidase (UMP) (NTD2pp), EC 3.1.3.5
   H2O + UMP → Phosphate + Uridine  (periplasm)
   Genes: (ushA) or (aphA)

91. _5'-nucleotidase (dCMP) (NTD3pp), EC 3.1.3.5
   dCMP + H2O → Deoxycytidine + Phosphate  (periplasm)
   Genes: (aphA) or (ushA)

92. _5'-nucleotidase (CMP) (NTD4), EC 3.1.3.5
   CMP + H2O → Cytidine + Phosphate  (cytosol)
   Genes: umpG

93. cytidine deaminase (CYTD), EC 3.5.4.5
   Cytidine + H+ + H2O → Ammonium + Uridine  (cytosol)
   Genes: cdd

94. cytidine kinase (GTP) (CYTDK2), EC 2.7.1.213, 2.7.1.48
   Cytidine + GTP → CMP + GDP + H+  (cytosol)
   Genes: udk

95. _5'-nucleotidase (CMP) (NTD4pp), EC 3.1.3.5
   CMP + H2O → Cytidine + Phosphate  (periplasm)
   Genes: (ushA) or (aphA)

96. _5'-nucleotidase (dTMP) (NTD5pp), EC 3.1.3.5
   dTMP + H2O → Phosphate + Thymidine  (periplasm)
   Genes: (aphA) or (ushA)

97. _5'-nucleotidase (dAMP) (NTD6pp), EC 3.1.3.5
   dAMP + H2O → Deoxyadenosine + Phosphate  (periplasm)
   Genes: (ushA) or (aphA)

98. _5'-nucleotidase (AMP) (NTD7), EC 3.1.3.5
   AMP + H2O → Adenosine + Phosphate  (cytosol)
   Genes: umpG

99. Adenosine deaminase (ADA), EC 3.5.4.4
   Adenosine + H+ + H2O → Inosine + Ammonium  (cytosol)
   Genes: add

100. adenosine kinase (ADNK1), EC 2.7.1.20
   Adenosine + ATP → ADP + AMP + H+  (cytosol)
   Genes: adk

101. _5'-nucleotidase (AMP) (NTD7pp), EC 3.1.3.5
   AMP + H2O → Adenosine + Phosphate  (periplasm)
   Genes: (aphA) or (ushA)

102. _5'-nucleotidase (dGMP) (NTD8pp), EC 3.1.3.5
   dGMP + H2O → Deoxyguanosine + Phosphate  (periplasm)
   Genes: (aphA) or (ushA)

103. _5'-nucleotidase (GMP) (NTD9pp), EC 3.1.3.5
   GMP + H2O → Guanosine + Phosphate  (periplasm)
   Genes: (ushA) or (aphA)

104. nucleoside-triphosphatase (ATP) (NTP1), EC 3.6.1.15
   ATP + H2O → ADP + H+ + Phosphate  (cytosol)
   Genes: (hscC) or (rsgA)

105. nucleoside-triphosphatase (GTP) (NTP3), EC 3.6.1.15
   GTP + H2O → GDP + H+ + Phosphate  (cytosol)
   Genes: rsgA

106. nucleoside-triphosphatase (GTP) (periplasm) (NTP3pp), EC 3.6.1.15
   GTP + H2O → GDP + H+ + Phosphate  (periplasm)
   Genes: appA

107. Nucleoside triphosphate pyrophosphorylase (gtp) (NTPP2), EC 3.6.1.-, 3.6.1.8, 3.6.1.9
   GTP + H2O → GMP + H+ + Diphosphate  (cytosol)
   Genes: (mutT) or (mazG)

108. Nucleoside triphosphate pyrophosphorylase (atp) (NTPP6), EC 3.6.1.8, 3.6.1.9
   ATP + H2O → AMP + H+ + Diphosphate  (cytosol)
   Genes: mazG

109. Nucleoside triphosphate tripolyhydrolase (NTPTP2), EC 3.1.5.1
   GTP + H2O → Guanosine + Inorganic triphosphate  (cytosol)
   Genes: dgt

110. ribonucleoside-diphosphate reductase (ADP) (RNDR1), EC 1.17.4.1
   ADP + Reduced thioredoxin → dADP + H2O + Oxidized thioredoxin  (cytosol)
   Genes: (trxC) and (nrdA and nrdB) or (trxA) and (nrdA and nrdB)

111. deoxyadenylate kinase (DADK), EC 2.7.4.11
   ATP + dAMP ⇌ ADP + dADP  (cytosol)
   Genes: adk

112. nucleoside-diphosphate kinase (ATP:dADP) (NDPK8), EC 2.7.4.6
   ATP + dADP ⇌ ADP + dATP  (cytosol)
   Genes: (ndk) or (adk)

113. dATP amine hydrolysis (spontaneous) (DATPHs)
   dATP + H+ + H2O → dITP + Ammonium  (cytosol)
   Genes: none (spontaneous)

114. nucleoside-triphosphatase (dITP) (NTP11), EC 3.6.1.15
   dITP + H2O → dIDP + H+ + Phosphate  (cytosol)
   Genes: yjjX

115. Nucleoside triphosphate pyrophosphorylase (ditp) (NTPP10), EC 3.6.1.19
   dITP + H2O → dIMP + H+ + Diphosphate  (cytosol)
   Genes: rdgB

116. _5'-nucleotidase (dIMP) (NTD12), EC 3.1.3.5
   dIMP + H2O → Deoxyinosine + Phosphate  (cytosol)
   Genes: (yfbR) or (umpG)

117. Nucleoside triphosphate pyrophosphorylase (datp) (NTPP5), EC 3.6.1.19, 3.6.1.9
   dATP + H2O → dAMP + H+ + Diphosphate  (cytosol)
   Genes: (nudB) or (mazG)

118. _5'-nucleotidase (dAMP) (NTD6), EC 3.1.3.5
   dAMP + H2O → Deoxyadenosine + Phosphate  (cytosol)
   Genes: (yfbR) or (umpG)

119. Deoxyadenosine deaminase (DADA), EC 3.5.4.4
   Deoxyadenosine + H+ + H2O → Deoxyinosine + Ammonium  (cytosol)
   Genes: add

120. ribonucleoside-diphosphate reductase (ADP) (glutaredoxin) (RNDR1b)
   ADP + glutaredoxin (reduced) → dADP + glutaredoxin (oxidized) + H2O  (cytosol)
   Genes: (nrdE and nrdF) and (grxA) or (grxB) and (nrdE and nrdF) or (grxD) and (nrdE and nrdF) or (grxC) and (nrdE and nrdF)

121. ribonucleoside-diphosphate reductase (GDP) (RNDR2), EC 1.17.4.1
   GDP + Reduced thioredoxin → dGDP + H2O + Oxidized thioredoxin  (cytosol)
   Genes: (trxA) and (nrdA and nrdB) or (trxC) and (nrdA and nrdB)

122. deoxyguanylate kinase (dGMP:ATP) (DGK1), EC 2.7.4.8
   ATP + dGMP ⇌ ADP + dGDP  (cytosol)
   Genes: gmk

123. nucleoside-diphosphate kinase (ATP:dGDP) (NDPK5), EC 2.7.4.6
   ATP + dGDP ⇌ ADP + dGTP  (cytosol)
   Genes: (ndk) or (adk)

124. Nucleoside triphosphate pyrophosphorylase (dgtp) (NTPP1), EC 3.6.1.-, 3.6.1.19, 3.6.1.9
   dGTP + H2O → dGMP + H+ + Diphosphate  (cytosol)
   Genes: (mutT) or (mazG)

125. _5'-nucleotidase (dGMP) (NTD8), EC 3.1.3.5
   dGMP + H2O → Deoxyguanosine + Phosphate  (cytosol)
   Genes: (yfbR) or (umpG)

126. Nucleoside triphosphate tripolyhydrolase (NTPTP1), EC 3.1.5.1
   dGTP + H2O → Deoxyguanosine + Inorganic triphosphate  (cytosol)
   Genes: dgt

127. ribonucleoside-diphosphate reductase (GDP) (glutaredoxin) (RNDR2b)
   GDP + glutaredoxin (reduced) → dGDP + glutaredoxin (oxidized) + H2O  (cytosol)
   Genes: (grxD) and (nrdE and nrdF) or (nrdE and nrdF) and (grxA) or (grxB) and (nrdE and nrdF) or (grxC) and (nrdE and nrdF)

128. ribonucleoside-diphosphate reductase (UDP) (RNDR4), EC 1.17.4.1
   Reduced thioredoxin + UDP → dUDP + H2O + Oxidized thioredoxin  (cytosol)
   Genes: (trxA) and (nrdA and nrdB) or (trxC) and (nrdA and nrdB)

129. ribonucleoside-diphosphate reductase (UDP) (glutaredoxin) (RNDR4b)
   glutaredoxin (reduced) + UDP → dUDP + glutaredoxin (oxidized) + H2O  (cytosol)
   Genes: (grxD) and (nrdE and nrdF) or (nrdE and nrdF) and (grxA) or (grxC) and (nrdE and nrdF) or (grxB) and (nrdE and nrdF)

130. ribonucleoside-triphosphate reductase (ATP) (flavodoxin) (RNTR1c)
   ATP + flavodoxin (reduced) - obsolete → dATP + flavodoxin (oxidized) - obsolete + H2O  (cytosol)
   Genes: (nrdD) and (fldB) or (fldA) and (nrdD) or (fpr) and (nrdG) and (nrdD) and (fldB) or (fpr) and (fldA) and (nrdG) and (nrdD)

131. ribonucleoside-triphosphate reductase (GTP) (flavodoxin) (RNTR2c)
   flavodoxin (reduced) - obsolete + GTP → dGTP + flavodoxin (oxidized) - obsolete + H2O  (cytosol)
   Genes: (fpr) and (nrdG) and (nrdD) and (fldB) or (fpr) and (fldA) and (nrdG) and (nrdD) or (nrdD) and (fldB) or (fldA) and (nrdD)